Starch and sucrose metabolism in Lactobacillus gasseri 130918
Subsystem of Lactobacillus gasseri 130918 (Tjmoutinho/Lactobacillus), a genome-scale metabolic model of Lactobacillus gasseri 130918. It holds 10 reactions and 12 genes.
The model file names no subsystems; reactions are grouped by the subsystem or pathway that their identifiers have in BiGG, VMH, KEGG or MetaCyc, so a group may be only a fragment of its pathway.

- Phosphate + TRHL <=> D-Glucose + beta-D-Glucose 1-phosphate in the cytosol. alpha,alpha-Trehalose:orthophosphate beta-D-glucosyltransferase (EC 2.4.1.64), encoded by 1403312_._3_._peg_._238.
- Phosphate + Maltose <=> D-Glucose + beta-D-Glucose 1-phosphate in the cytosol. Maltose:phosphate 1-beta-D-glucosyltransferase (EC 2.4.1.8), encoded by 1403312_._3_._peg_._238.
- H2O + Trehalose 6-phosphate <=> D-Glucose + D-glucose-6-phosphate in the cytosol. alpha,alpha-Trehalose-6-phosphate phosphoglucohydrolase (EC 3.2.1.122, 3.2.1.93), encoded by 1403312_._3_._peg_._1331 or 1403312_._3_._peg_._1346 or 1403312_._3_._peg_._1374.
- H2O + Amylotriose <=> D-Glucose + Maltose in the cytosol. Maltodextrin glucosidase (maltotriose) (EC 2.4.1.8, 3.2.1.20), encoded by 1403312_._3_._peg_._236.
- H2O + TRHL <=> 2 D-Glucose in the cytosol. alpha,alpha-Trehalose glucohydrolase (EC 3.2.1.28), encoded by 1403312_._3_._peg_._860.
- H2O + Maltose => 2 D-Glucose in the cytosol. maltose glucohydrolase (EC 3.2.1.20), encoded by 1403312_._3_._peg_._236 or 1403312_._3_._peg_._1668.
- beta-D-Glucose 1-phosphate <=> beta-D-Glucose 6-phosphate in the cytosol. beta-D-Glucose 1-phosphate 1,6-phosphomutase (EC 5.4.2.6), encoded by (1403312_._3_._peg_._239 or 1403312_._3_._peg_._995) or (1403312_._3_._peg_._239 or 1403312_._3_._peg_._995).
- H2O + maltose-6-phosphate => D-Glucose + D-glucose-6-phosphate in the cytosol. Maltose-6'-phosphate 6-phosphoglucohydrolase (EC 3.2.1.122), encoded by 1403312_._3_._peg_._289.
- Phosphate + Sucrose <=> D-Fructose + Glucose-1-phosphate in the cytosol. sucrose:phosphate alpha-D-glucosyltransferase (EC 2.4.1.7), encoded by 1403312_._3_._peg_._1823.
- H+ + Glucose-1-phosphate + 1,3-Bisphospho-D-glycerate <=> 3-Phosphoglycerate + alpha-D-glucose-1,6-biphosphate in the cytosol. 3-phospho-D-glyceroyl-phosphate:alpha-D-glucose-1-phosphate 6-phosphotransferase (EC 2.7.1.106), encoded by 1403312_._3_._peg_._777.

Genes: 1403312_._3_._peg_._236, 1403312_._3_._peg_._1668, 1403312_._3_._peg_._238, 1403312_._3_._peg_._777, 1403312_._3_._peg_._239, 1403312_._3_._peg_._995, 1403312_._3_._peg_._1331, 1403312_._3_._peg_._1346, 1403312_._3_._peg_._1374, 1403312_._3_._peg_._289, 1403312_._3_._peg_._860, 1403312_._3_._peg_._1823